Cardiolipin Biosynthesis CL(20:2(11Z,14Z)/18:0/16:0/20:5(5Z,8Z,11Z,14Z,17Z)) (PW324046)

Organism: Mus musculus
Category: Metabolic
Propagated by homology from PW239921

Reactions among these elements:
1. Dihydroxyacetone phosphate + NADH => Glycerol 3-phosphate + NAD; catalyst: Glycerol-3-phosphate dehydrogenase [NAD(+)], cytoplasmic (Gpd1)
2. Eicosadienoyl-CoA + Glycerol 3-phosphate => Coenzyme A + LysoPA(20:2(11Z,14Z)/0:0); catalyst: Glycerol-3-phosphate acyltransferase (Gpam)

Proteins:
Glycerol-3-phosphate dehydrogenase [NAD(+)], cytoplasmic (Gpd1, P13707); Glycerol-3-phosphate dehydrogenase [NAD(+)], cytoplasmic (Gpd1, Q5DTS5); 1-Acyl-sn-glycerol-3-phosphate acyltransferase epsilon (Agpat5, Q9D1E8); 1-acyl-sn-glycerol-3-phosphate acyltransferase epsilon (Agpat5, Q8CGN6); Phosphatidate cytidylyltransferase 2 (Cds2, Q99L43); Phosphatidate cytidylyltransferase 2 (Cds2, Q6NSU1); CDP-diacylglycerol--glycerol-3-phosphate 3-phosphatidyltransferase, mitochondrial (Pgs1, Q8BHF7); CDP-diacylglycerol--glycerol-3-phosphate 3-phosphatidyltransferase, mitochondrial (Pgs1, Q8R4R7); Phosphatidylglycerophosphatase and protein-tyrosine phosphatase 1 (Ptpmt1, Q66GT5); Phosphatidylglycerophosphatase and protein-tyrosine phosphatase 1 (Ptpmt1, Q9D622); Glycerol-3-phosphate acyltransferase; Cardiolipin synthase

Genes in the diagram:
Gpam, Crls1

Metabolites:
CDP-DG(16:0/20:5(5Z,8Z,11Z,14Z,17Z)); Coenzyme A; Cytidine monophosphate; Cytidine triphosphate; Dihydroxyacetone phosphate; Eicosadienoyl-CoA; Glycerol 3-phosphate; Hydrogen Ion; LysoPA(20:2(11Z,14Z)/0:0); NAD; NADH; PA(20:2(11Z,14Z)/18:0); PG(16:0/16:0); Phosphate; Pyrophosphate; Stearoyl-CoA; Water

Summary:
Cardiolipin (CL) is an important component of the inner mitochondrial membrane where it constitutes about 20% of the total lipid composition. It is essential for the optimal function of numerous enzymes that are involved in mitochondrial energy metabolism (Wikipedia). Cardiolipin biosynthesis occurs mainly in the mitochondria, but there also exists an alternative synthesis route for CDP-diacylglycerol that takes place in the endoplasmic reticulum. This second route may supplement this pathway. All membrane-localized enzymes are coloured dark green in the image. First, dihydroxyacetone phosphate (or glycerone phosphate) from glycolysis is used by the cytosolic enzyme glycerol-3-phosphate dehydrogenase [NAD(+)] to synthesize sn-glycerol 3-phosphate. Second, the mitochondrial outer membrane enzyme glycerol-3-phosphate acyltransferase esterifies an acyl-group to the sn-1 position of sn-glycerol 3-phosphate to form 1-acyl-sn-glycerol 3-phosphate (lysophosphatidic acid or LPA). Third, the enzyme 1-acyl-sn-glycerol-3-phosphate acyltransferase converts LPA into phosphatidic acid (PA or 1,2-diacyl-sn-glycerol 3-phosphate) by esterifying an acyl-group to the sn-2 position of the glycerol backbone. PA is then transferred to the inner mitochondrial membrane to continue cardiolipin synthesis. Fourth, magnesium-dependent phosphatidate cytidylyltransferase catalyzes the conversion of PA into CDP-diacylglycerol. Fifth, CDP-diacylglycerol--glycerol-3-phosphate 3-phosphatidyltransferase synthesizes phosphatidylglycerophosphate (PGP). Sixth, phosphatidylglycerophosphatase and protein-tyrosine phosphatase dephosphorylates PGP to form phosphatidylglycerol (PG). Last, cardiolipin synthase catalyzes the synthesis of cardiolipin by transferring a phosphatidyl group from a second CDP-diacylglycerol to PG. It requires a divalent metal cation cofactor.